Roseibacterium-elongatum (paromita98/RECONSTRUCTION-OF-GENOME-SCALE-METABOLIC-MODEL): starch degradation V
Organism: Roseicyclus elongatus
12 reactions and 3 genes.

1. D-Ribose 1,5-phosphomutase (rxn00778_c0), EC 5.4.2.2, 2.7.5.1
   Ribose 1-phosphate <-> ribose-5-phosphate  (cytosol)
   Genes: NZ_CP004372_1_2192197_2190839 or NZ_CP004372_1_3513180_3512005
   MetaNetX MNXR106810

2. alpha-D-Hexose 1-phosphate 1,6-phosphomutase (rxn02379_c0), EC 5.4.2.2, 2.7.5.1
   alpha-D-Hexose 1-phosphate <-> alpha-D-Hexose 6-phosphate  (cytosol)
   Genes: NZ_CP004372_1_2192197_2190839
   KEGG R03319; MetaNetX MNXR108091

3. 1,4-alpha-D-Glucan:orthophosphate alpha-D-glucosyltransferase (rxn06096_c0), EC 2.4.1.1
   Phosphate + Starch -> Glucose-1-phosphate + Amylose  (cytosol)
   Genes: NZ_CP004372_1_2122445_2124262

4. alpha-D-Glucose 1-phosphate 1,6-phosphomutase (rxn00704_c0), EC 5.4.2.2, 2.7.5.1
   Glucose-1-phosphate <-> D-glucose-6-phosphate  (cytosol)
   Genes: NZ_CP004372_1_2192197_2190839
   KEGG R08639; MetaNetX MNXR102548

5. glycogen phosphorylase (rxn10363_c0), EC 2.4.1.1
   Phosphate + branching glycogen <-> Glucose-1-phosphate + glycogen(n-1)branch  (cytosol)
   Genes: NZ_CP004372_1_2122445_2124262

6. alpha-D-glucose 1,6-phosphomutase (rxn12204_c0), EC 5.4.2.2, 2.7.5.1
   Glucose-1-phosphate <-> beta-D-Glucose 6-phosphate  (cytosol)
   Genes: NZ_CP004372_1_2192197_2190839

7. Amylomaltase (maltotriose) (rxn08126_c0), EC 2.4.1.25, 2.4.1.3
   Maltose + Amylotriose <-> D-Glucose + Maltotetraose  (cytosol)
   MetaNetX MNXR95800

8. Amylomaltase (maltotetraose) (rxn08127_c0), EC 2.4.1.25, 2.4.1.3
   Maltose + Maltotetraose <-> D-Glucose + Maltopentaose  (cytosol)
   MetaNetX MNXR95801

9. Amylomaltase (maltopentaose) (rxn08128_c0), EC 2.4.1.25, 2.4.1.3
   Maltose + Maltopentaose <-> D-Glucose + Maltohexaose  (cytosol)
   MetaNetX MNXR95802

10. Amylomaltase (maltohexaose) (rxn08129_c0), EC 2.4.1.25, 2.4.1.3
   Maltose + Maltohexaose <-> D-Glucose + Maltoheptaose  (cytosol)
   MetaNetX MNXR95803

11. D-Ribose 1,5-phosphomutase (rxn15115_c0), EC 5.4.2.2, 2.7.5.1
   Ribose 1-phosphate <-> alpha-D-Ribose 5-phosphate  (cytosol)
   Genes: NZ_CP004372_1_2192197_2190839 or NZ_CP004372_1_3513180_3512005

12. R06185 (rxn15594_c0), EC 2.4.1.1
   Phosphate + Dextrin -> Glucose-1-phosphate + Amylose  (cytosol)
   Genes: NZ_CP004372_1_2122445_2124262